One subsystem of AGORA2 Escherichia coli O104 H4 str 04 8351, a genome-scale metabolic model of Escherichia coli O104 H4 str 04 8351, version 2.01: 35 reactions and 73 genes.

- (3S)-citramalyl-CoA(5-) <=> H2O + itaconyl-CoA(5-) in the cytosol. L-Citramalyl-CoA hydro-lyase, encoded by EUDG_RS10085.
- Aminoacetaldehyde + H2O + NAD+ <=> Glycine + 2 H+ + NADH in the cytosol. aldehyde dehydrogenase (aminoacetaldehyde, nad[c]) (EC 1.2.1.3), encoded by WP_000183978.1 or WP_000115944.1 or WP_001075711.1 or WP_000153502.1.
- (R)-Acetoin <=> (S)-Acetoin in the cytosol. (R)-Acetoin racemase, encoded by EUDG_RS11780 or WP_000816280.1.
- CO2 + NADH + Succinyl-CoA => 2-Oxoglutarate + CoA + NAD+ in the cytosol. 2-Oxogluterate synthase (EC 1.2.4.2, 1.8.1.4, 2.3.1.61), encoded by EUDG_RS03090 or EUDG_RS03085.
- D-Glyceraldehyde + H+ + NADH <=> Glycerol + NAD+ in the cytosol. alcohol dehydrogenase (glycerol) (EC 1.1.1.1), encoded by (WP_000737352.1 or WP_000645195.1 or EUDG_RS29270 or EUDG_RS09180 or EUDG_RS22415 or WP_001386983.1 or WP_000061766.1 or EUDG_RS04860 or EUDG_RS07040 or EUDG_RS10600 or EUDG_RS23745) or WP_001058807.1.
- (S)-lactaldehyde + NAD+ => H+ + methylglyoxal + NADH in the cytosol. Alcohol Dehydrogenase (L-Lactaldehyde) (EC 1.1.1.21, 1.1.1.6), encoded by WP_001058807.1.
- Reduced glutathione + methylglyoxal => (R)-S-lactoylglutathionate(1-) in the cytosol. Lactoylglutathione Lyase (EC 4.4.1.5), encoded by WP_001237796.1 or EUDG_RS21305.
- H2O + (R)-S-lactoylglutathionate(1-) => Reduced glutathione + H+ + D-lactate in the cytosol. Hydroxyacylglutathione Hydrolase (EC 3.1.2.6), encoded by EUDG_RS05420 or WP_001052751.1.
- 2 Ferricytochrome c + D-lactate => 2 Ferrocytochrome C + 2 H+ + Pyruvate in the cytosol. D-Lactate dehydrogenase irreversible (EC 1.1.2.4, 1.1.2.5), encoded by EUDG_RS18550 or WP_000097390.1 or EUDG_RS22855.
- 2-Oxobutanoate + H+ + Pyruvate => (S)-2-Aceto-2-hydroxybutanoate + CO2 in the cytosol. 2-aceto-2-hydroxybutanoate synthase (EC 2.2.1.6), encoded by WP_001387298.1 or WP_000168480.1.
- Propanal + Pyruvate <=> 4-Hydroxy-2-oxohexanoate in the cytosol. 4-hydroxy-2-oxohexanoate pyruvate-lyase (propanal-forming), encoded by WP_001013499.1 or EUDG_RS04730.
- D-lactate + NAD+ <=> H+ + NADH + Pyruvate in the cytosol. D-Lactate Dehydrogenase (EC 1.1.1.28), encoded by (EUDG_RS18550 or WP_000097390.1 or EUDG_RS22855) or (WP_000097390.1 or EUDG_RS22855 or EUDG_RS18550).
- CoA + Pyruvate => Acetyl-CoA + Formate in the cytosol. pyruvate formate lyase (EC 2.3.1.54), encoded by (EUDG_RS13010 or EUDG_RS08805 or EUDG_RS02320) or (EUDG_RS08800 or EUDG_RS02315 or EUDG_RS01925).
- Acetaldehyde + CoA + NAD+ <=> Acetyl-CoA + H+ + NADH in the cytosol. acetaldehyde dehydrogenase (acetylating) (EC 1.2.1.10), encoded by EUDG_RS23745 or WP_000044314.1 or EUDG_RS16590.
- Acetyl-CoA + Carboxybiotin-carboxyl-carrier protein => Holocarboxylase (biotin covalent bound to Lys residue of apoC) + Malonyl-CoA in the cytosol. Acetyl-CoA:carbon-dioxide ligase (ADP-forming) (EC 6.4.1.2), encoded by EUDG_RS05565 and EUDG_RS17710.
- Acetyl-CoA + CO2 + Reduced ferredoxin <=> CoA + Oxidized ferredoxin + H+ + Pyruvate in the cytosol. Pyruvate-flavodoxin oxidoreductase (EC 1.2.7.-) (EC 1.2.7.1), encoded by EUDG_RS22870.
- H2O + Pyruvate + Ubiquinone-8 => Acetate + CO2 + Ubiquinol-8 in the cytosol. pyruvate oxidase (EC 1.2.2.2), encoded by EUDG_RS02080.
- Acetate + ATP <=> Acetyl phosphate + ADP in the cytosol. acetate kinase (EC 2.7.2.1), encoded by (EUDG_RS13005 or EUDG_RS17810 or WP_000095707.1) or EUDG_RS13005.
- Acetyl phosphate + H2O => Acetate + H+ + phosphate in the cytosol. acylphosphatase (2) (EC 3.6.1.7), encoded by EUDG_RS01330.
- Acetate + Diphosphate => Acetyl phosphate + phosphate in the cytosol. Pyrophosphate:acetate phosphotransferase, encoded by WP_000661649.1 or EUDG_RS04895 or WP_000855388.1 or EUDG_RS03940.
- Acetyl-CoA + phosphate <=> Acetyl phosphate + CoA in the cytosol. phosphotransacetylase (EC 2.3.1.8), encoded by WP_000582981.1 or EUDG_RS17805 or WP_000086722.1.
- H+ + O2 + phosphate + Pyruvate => Acetyl phosphate + CO2 + Hydrogen peroxide in the cytosol. pyruvate oxidase (EC 1.2.3.3), encoded by WP_000815352.1.
- Formate + H+ => CO2 + Hydrogen in the cytosol. Formate-hydrogen lyase (EC 1.2.1.2, 1.12.1.2), no gene assigned.
- D-lactate + Ubiquinone-8 => Pyruvate + Ubiquinol-8 in the cytosol. D-lactate dehydrogenase (EC 1.1.2.4), encoded by EUDG_RS22855 or WP_000097390.1 or EUDG_RS18550.
- H2O + (S)-lactaldehyde + NAD+ => 2 H+ + L-lactate + NADH in the cytosol. Lactaldehyde Dehydrogenase (EC 1.2.1.22), encoded by EUDG_RS10605 or EUDG_RS22705.
- L-lactate => Acetaldehyde + Formate in the cytosol. S lactate acetaldehyde lyase formate forming, encoded by EUDG_RS06530.
- 2 Ferricytochrome c + L-lactate => 2 Ferrocytochrome C + 2 H+ + Pyruvate in the cytosol. L-Lactate dehydrogenase, irreversible, encoded by EUDG_RS10505.
- L-lactate + Ubiquinone-8 => Pyruvate + Ubiquinol-8 in the cytosol. L-Lactate dehydrogenase (ubiquinone) (EC 1.1.2.3), encoded by EUDG_RS10505.
- L-lactate + Menaquinone 8 => Menaquinol 8 + Pyruvate in the cytosol. L-Lactate dehydrogenase (menaquinone) (EC 1.1.2.3), encoded by EUDG_RS10505.
- glycolaldehyde + H+ + NADH <=> 1,2-Ethanediol + NAD+ in the cytosol. Lactaldehyde reductase (glycolaldehyde), encoded by WP_000013588.1 or EUDG_RS14975.
- L-malate + NADP+ => CO2 + NADPH + Pyruvate in the cytosol. Malic Enzyme (NADP) (EC 1.1.1.40), encoded by WP_000342642.1 or EUDG_RS16550.
- glycerone + Phosphoenolpyruvate => Dihydroxyacetone phosphate + Pyruvate in the cytosol. Dihydroxyacetone phosphotransferase (EC 2.7.1.121), encoded by EUDG_RS23950 or EUDG_RS23950 or EUDG_RS23950 or EUDG_RS23945 or EUDG_RS23950 or EUDG_RS23940.
- Dihydroxyacetone phosphate => methylglyoxal + phosphate in the cytosol. Methylglyoxal Synthase (EC 4.2.3.3), encoded by EUDG_RS01355 or WP_001386685.1.
- CO2 + H2O + Phosphoenolpyruvate => H+ + Oxaloacetate + phosphate in the cytosol. phosphoenolpyruvate carboxylase (EC 4.1.1.31), encoded by EUDG_RS08780 or WP_001005579.1.
- Oxaloacetate + Diphosphate => CO2 + Phosphoenolpyruvate + phosphate in the cytosol. Pyrophosphate:oxaloacetate carboxy-lyase (transphosphorylating), encoded by EUDG_RS14355 or WP_000122080.1.

Genes: EUDG_RS10085, WP_000183978.1, WP_000115944.1, WP_001075711.1, WP_000153502.1, EUDG_RS23745, WP_000044314.1, EUDG_RS16590, EUDG_RS05565, EUDG_RS17710, WP_001387298.1, WP_000168480.1, EUDG_RS13005, EUDG_RS17810, WP_000095707.1, EUDG_RS11780, WP_000816280.1, EUDG_RS01330, EUDG_RS03090, EUDG_RS03085, WP_000737352.1, WP_000645195.1, EUDG_RS29270, EUDG_RS09180, EUDG_RS22415, WP_001386983.1, WP_000061766.1, EUDG_RS04860, EUDG_RS07040, EUDG_RS10600, WP_001058807.1, EUDG_RS23950, EUDG_RS23945, EUDG_RS23940, EUDG_RS18550, WP_000097390.1, EUDG_RS22855, EUDG_RS05420, WP_001052751.1, WP_001013499.1, EUDG_RS04730, EUDG_RS06530, EUDG_RS10605, EUDG_RS22705, WP_000013588.1, EUDG_RS14975, WP_001237796.1, EUDG_RS21305, EUDG_RS10505, WP_000342642.1, EUDG_RS16550, EUDG_RS01355, WP_001386685.1, EUDG_RS13010, EUDG_RS08805, EUDG_RS02320, EUDG_RS08800, EUDG_RS02315, EUDG_RS01925, EUDG_RS22870, EUDG_RS02080, EUDG_RS08780, WP_001005579.1, WP_000661649.1, EUDG_RS04895, WP_000855388.1, EUDG_RS03940, EUDG_RS14355, WP_000122080.1, WP_000582981.1, EUDG_RS17805, WP_000086722.1, WP_000815352.1

Subsystem: Pyruvate metabolism